One carbon pool by folate in an organism or community that the file does not name
Subsystem of 1496.3137.PATRIC.KEGGprot.bhi (csbl/cdifficile_diet_interactions), a genome-scale metabolic model of an organism or community that the file does not name. It holds 15 reactions and 10 genes.
The model file names no subsystems; reactions are grouped by the subsystem or pathway that their identifiers have in BiGG, VMH, KEGG or MetaCyc, so a group may be only a fragment of its pathway.
Identifiers like dsl:Dacsa_3563 are KEGG genes, often of other species, which seem to stand in for this genome's matching genes.

1. RXN-6321 (rxn24149_c), EC 2.1.2.10
   5-Formyltetrahydrofolate + H+ => 5-10-Methenyltetrahydrofolate + H2O  (cytosol)
   Genes: dsl:Dacsa_3563

2. 5-Formiminotetrahydrofolate ammonia-lyase (cyclizing) (rxn01654_c), EC 4.3.1.4
   5-Formiminotetrahydrofolate + 2 H+ <=> NH3 + 5-10-Methenyltetrahydrofolate  (cytosol)
   Genes: ttr:Tter_0694

3. Methenyltetrahydrofolate Cyclohydrolase (rxn35246_c), EC 3.5.4.9
   10-Formyltetrahydrofolate + H+ <=> H2O + 5-10-Methenyltetrahydrofolate  (cytosol)
   Genes: pdc:CDIF630_00836

4. Methylenetetrahydrofolate Dehydrogenase (Nadp+) (rxn32777_c), EC 1.5.1.5
   NADPH + 5-10-Methenyltetrahydrofolate <=> NADP + 5-10-Methylenetetrahydrofolate  (cytosol)
   Genes: pdc:CDIF630_00836

5. 5-Methyltetrahydrofolate:Nad+ Oxidoreductase (rxn35346_c), EC 1.5.1.20
   NADH + H+ + 5-10-Methylenetetrahydrofolate <=> 5-Methyltetrahydrofolate + NAD  (cytosol)
   Genes: tid:Thein_1161 or pdc:CDIF630_00838 or gpa:GPA_07170

6. 5,10-methylenetetrahydrofolate reductase (FADH)-(NADP) (rxn31870_c), EC 1.5.1.20
   NADPH + H+ + 5-10-Methylenetetrahydrofolate <=> NADP + 5-Methyltetrahydrofolate  (cytosol)
   Genes: tid:Thein_1161 or pdc:CDIF630_00838 or gpa:GPA_07170

7. 5-Formyltetrahydrofolate:L-glutamate N-formiminotransferase (rxn02283_c), EC 2.1.2.5
   L-Glutamate + 5-Formyltetrahydrofolate => N-Formyl-L-glutamate + H+ + Tetrahydrofolate  (cytosol)
   Genes: ttr:Tter_0694

8. 5,6,7,8-Tetrahydrofolate:Nadp+ Oxidoreductase (rxn12649_c), EC 1.5.1.3
   Folate + 2 NADPH + 2 H+ <=> 2 NADP + Tetrahydrofolate  (cytosol)
   Genes: dat:HRM2_08780 or magq:MGMAQ_1565

9. 5,6,7,8-tetrahydrofolate:NADP+ oxidoreductase (rxn30104_c), EC 1.5.1.3
   NADP + Tetrahydrofolate <=> NADPH + H+ + Dihydrofolate  (cytosol)
   Genes: dat:HRM2_08780 or magq:MGMAQ_1565

10. Dihydrofolate:NAD+ oxidoreductase (rxn01601_c), EC 1.5.1.3
   NAD + Dihydrofolate <=> NADH + H+ + Folate  (cytosol)
   Genes: dat:HRM2_08780 or magq:MGMAQ_1565

11. 5,6,7,8-Tetrahydrofolate:NAD+ oxidoreductase (rxn14120_c), EC 1.5.1.3
   2 NAD + Tetrahydrofolate <=> 2 NADH + 2 H+ + Folate  (cytosol)
   Genes: dat:HRM2_08780 or magq:MGMAQ_1565

12. Dihydrofolate:NADP+ oxidoreductase (rxn01602_c), EC 1.5.1.3
   NADP + Dihydrofolate <=> NADPH + H+ + Folate  (cytosol)
   Genes: dat:HRM2_08780 or magq:MGMAQ_1565

13. 5,6,7,8-Tetrahydrofolate:NAD+ oxidoreductase (rxn32434_c), EC 1.5.1.3
   NADH + H+ + Dihydrofolate <=> NAD + Tetrahydrofolate  (cytosol)
   Genes: dat:HRM2_08780 or magq:MGMAQ_1565

14. Formate--Tetrahydrofolate Ligase (rxn31923_c), EC 6.3.4.3
   ATP + Formate + Tetrahydrofolate <=> ADP + Phosphate + 10-Formyltetrahydrofolate  (cytosol)
   Genes: cdf:CD630_07180

15. 5-Formyltetrahydrofolate Cyclo-Ligase (rxn32228_c), EC 6.3.3.2
   ATP + 5-Formyltetrahydrofolate => ADP + Phosphate + 5-10-Methenyltetrahydrofolate  (cytosol)
   Genes: cdc:CD196_3246